Nitrogen metabolism in Sorangium cellulosum So ce56
Subsystem of KBase model GCF_000067165.1, a genome-scale metabolic model of Sorangium cellulosum So ce56. It holds 5 reactions and 15 genes.
The model file names no subsystems; reactions are grouped by the subsystem or pathway that their identifiers have in BiGG, VMH, KEGG or MetaCyc, so a group may be only a fragment of its pathway.

1. nitric-oxide:oxidized azurin oxidoreductase, EC 1.7.2.1
   H2O + NO + Oxidized azurin <-> 2 H+ + Nitrite + Reduced azurin  (cytosol)
   Genes: SCE_RS15625

2. ammonium-hydroxide:NADP+ oxidoreductase, EC 1.6.6.-, 1.7.1.15, 1.7.1.4
   3 NADH + 5 H+ + Nitrite -> 2 H2O + 3 NAD + NH3  (cytosol)
   Genes: SCE_RS06005 and SCE_RS43500 and SCE_RS46670 and SCE_RS17865 and SCE_RS17855 and SCE_RS43515 and SCE_RS17860 and SCE_RS43510 and SCE_RS06000

3. ammonia:ferricytochrome-c oxidoreductase, EC 1.7.2.2
   2 H2O + NH3 + 6 Cytochrome c3+ <-> 8 H+ + Nitrite + 6 Cytochrome c2+  (cytosol)
   Genes: SCE_RS07430

4. Nitrite reductase (NAD(P)H), EC 1.7.1.4
   3 NADPH + 5 H+ + Nitrite -> 2 H2O + 3 NADP + NH3  (cytosol)
   Genes: (SCE_RS06005 and SCE_RS43515 and SCE_RS17860) or (SCE_RS17865 and SCE_RS43510)

5. carbonate hydro-lyase (carbon-dioxide-forming), EC 4.2.1.1
   H+ + H2CO3 <-> H2O + CO2  (cytosol)
   Genes: SCE_RS35330 and SCE_RS23790 and SCE_RS06800 and SCE_RS35335